One subsystem of SRR9220579.asm1 (Gibbons-Lab/2021_microbiome_course_data), a genome-scale metabolic model of an organism or community that the file does not name: 48 reactions and 20 genes.
The model file names no subsystems; reactions are grouped by the subsystem or pathway that their identifiers have in BiGG, VMH, KEGG or MetaCyc, so a group may be only a fragment of its pathway.

1. Adenylate kinase (Inorganic triphosphate), EC 2.7.4.3
   AMP + Inorganic triphosphate <-> ADP + Diphosphate  (cytosol)
   Genes: k141_1685_6
   MetaNetX MNXR95451

2. Adenylate kinase (Inorganic triphosphate)
   AMP + Inorganic triphosphate <-> ADP + Diphosphate  (cytosol)
   Genes: k141_1685_6

3. ADPribose diphosphatase
   ADPribose + H2O -> AMP + Alpha-D-Ribose 5-phosphate + 2 H+  (cytosol)
   Genes: k141_138_21

4. NCAIR synthetase and NCAIR mutase
   5-amino-1-(5-phospho-D-ribosyl)imidazole + ATP + Bicarbonate -> 5-amino-1-(5-phospho-D-ribosyl)imidazole-4-carboxylate + ADP + H+ + Phosphate  (cytosol)
   Genes: k141_326_10 and k141_326_11

5. ATP pyridoxal 5'-phosphotransferase
   ATP + Pyridoxamine -> ADP + Pyridoxamine 5'-phosphate + H+  (cytosol)
   Genes: k141_1230_7

6. Carbamate kinase
   ATP + CO2 + Ammonium -> ADP + Carbamoyl phosphate + 2 H+  (cytosol)
   Genes: k141_548_65

7. Aspartate carbamoyltransferase
   L-Aspartate + Carbamoyl phosphate -> N-Carbamoyl-L-aspartate + H+ + Phosphate  (cytosol)
   Genes: k141_1399_6

8. DTTP cytidine 5'-phosphotransferase
   Cytidine + DTTP <-> CMP + DTDP + H+  (cytosol)
   Genes: k141_125_24

9. CTP synthase  NH3, EC 6.3.4.2
   ATP + Ammonium + UTP -> ADP + CTP + 2 H+ + Phosphate  (cytosol)
   Genes: k141_1584_97
   Rhea 16597, 16598; KEGG R00571; MetaNetX MNXR96944

10. Cytidine kinase (ATP)
   ATP + Cytidine -> ADP + CMP + H+  (cytosol)
   Genes: k141_125_24

11. Cytidine kinase (GTP)
   Cytidine + GTP -> CMP + GDP + H+  (cytosol)
   Genes: k141_125_24

12. Cytidylate kinase (dCMP,dGTP)
   Cytidine + DGTP <-> CMP + DGDP + H+  (cytosol)
   Genes: k141_125_24

13. DATP cytidine 5'-phosphotransferase
   Cytidine + DATP -> CMP + DADP + H+  (cytosol)
   Genes: k141_125_24

14. DATP uridine 5'-phosphotransferase
   DATP + Uridine -> DADP + UMP + H+  (cytosol)
   Genes: k141_125_24

15. DCTP cytidine 5'-phosphotransferase
   Cytidine + DCTP -> CMP + DCDP + H+  (cytosol)
   Genes: k141_125_24

16. DGTP uridine 5'-phosphotransferase
   DGTP + Uridine -> DGDP + UMP + H+  (cytosol)
   Genes: k141_125_24

17. Dihydoorotic acid dehydrogenase NAD
   (S)-Dihydroorotate + NAD+ -> H+ + NADH + Orotate  (cytosol)
   Genes: k141_1184_61

18. Deoxyribokinase
   ATP + Deoxyribose -> 2-Deoxy-D-ribose 5-phosphate + ADP + H+  (cytosol)
   Genes: k141_418_6

19. DTTP uridine 5'-phosphotransferase
   DTTP + Uridine -> DTDP + UMP + H+  (cytosol)
   Genes: k141_125_24

20. DUTP cytidine 5'-phosphotransferase
   Cytidine + DUTP -> CMP + DUDP + H+  (cytosol)
   Genes: k141_125_24

21. DUTP diphosphatase
   DUTP + H2O -> DUMP + Diphosphate + H+  (cytosol)
   Genes: k141_1292_26

22. 5'-nucleotidase (dUMP)
   DUMP + H2O -> Deoxyuridine + Phosphate  (cytosol)
   Genes: k141_100_46

23. Deoxyuridine phosphorylase
   Deoxyuridine + Phosphate <-> 2-Deoxy-D-ribose 1-phosphate + Uracil  (cytosol)
   Genes: k141_563_28 or k141_563_30

24. Purine-nucleoside phosphorylase (Deoxyadenosine)
   Deoxyadenosine + Phosphate <-> 2-Deoxy-D-ribose 1-phosphate + Adenine  (cytosol)
   Genes: k141_563_28

25. Purine-nucleoside phosphorylase (Deoxyguanosine)
   Deoxyguanosine + Phosphate <-> 2-Deoxy-D-ribose 1-phosphate + Guanine  (cytosol)
   Genes: k141_563_28

26. Purine-nucleoside phosphorylase (Deoxyinosine)
   Deoxyinosine + Phosphate <-> 2-Deoxy-D-ribose 1-phosphate + Hypoxanthine  (cytosol)
   Genes: k141_563_28

27. Purine-nucleoside phosphorylase (Inosine)
   Inosine + Phosphate <-> Hypoxanthine + Alpha-D-Ribose 1-phosphate  (cytosol)
   Genes: k141_563_28

28. Purine-nucleoside phosphorylase (Adenosine)
   Adenosine + Phosphate <-> Adenine + Alpha-D-Ribose 1-phosphate  (cytosol)
   Genes: k141_563_28

29. Purine-nucleoside phosphorylase (Xanthosine)
   Phosphate + Xanthosine <-> Alpha-D-Ribose 1-phosphate + Xanthine  (cytosol)
   Genes: k141_563_28

30. Pyrimidine-nucleoside phosphorylase (cytosine)
   Cytidine + Phosphate <-> Cytosine + Alpha-D-Ribose 1-phosphate  (cytosol)
   Genes: k141_563_30

31. DUTP uridine 5'-phosphotransferase
   DUTP + Uridine -> DUDP + UMP + H+  (cytosol)
   Genes: k141_125_24

32. Glutamyl-tRNA synthetase
   ATP + L-Glutamate + TRNA (Glu) -> AMP + L-Glutamyl-tRNA(Glu) + Diphosphate  (cytosol)
   Genes: k141_21_1

33. 5-Methylcytosine aminohydrolase, EC 3.5.4.1
   5-Methylcytosine + H2O + H+ -> Ammonium + Thymine  (cytosol)
   Genes: k141_1777_40 or k141_788_2
   Rhea 30759, 30760; KEGG R01411; MetaNetX MNXR101425

34. Nucleoside triphosphate pyrophosphorylase (ditp)
   DITP(4-) + H2O -> DIMP C10H12N4O7P + Diphosphate + H+  (cytosol)
   Genes: k141_1153_5

35. Nucleoside triphosphate pyrophosphorylase (xtp)
   H2O + XTP -> Diphosphate + Xanthosine 5'-phosphate + H+  (cytosol)
   Genes: k141_1153_5

36. Nucleoside triphosphate pyrophosphorylase (dgtp)
   DGTP + H2O -> DGMP + Diphosphate + H+  (cytosol)
   Genes: k141_1153_5

37. Nucleoside triphosphate pyrophosphorylase (gtp)
   GTP + H2O -> GMP + Diphosphate + H+  (cytosol)
   Genes: k141_1153_5

38. Nucleoside triphosphate pyrophosphorylase (utp)
   H2O + UTP -> Diphosphate + UMP + H+  (cytosol)
   Genes: k141_1153_5

39. Nucleoside triphosphate pyrophosphorylase (itp)
   H2O + ITP -> IMP + Diphosphate + H+  (cytosol)
   Genes: k141_1153_5

40. Purine-nucleoside phosphorylase (Guanosine)
   Guanosine + Phosphate -> Guanine + Alpha-D-Ribose 1-phosphate  (cytosol)
   Genes: k141_563_28

41. Pyrimidine-nucleoside phosphorylase (uracil)
   Phosphate + Uridine -> Alpha-D-Ribose 1-phosphate + Uracil  (cytosol)
   Genes: k141_563_30

42. UTP cytidine 5'-phosphotransferase
   Cytidine + UTP -> CMP + UDP + H+  (cytosol)
   Genes: k141_125_24

43. DCTP uridine 5'-phosphotransferase
   DCTP + Uridine -> DCDP + UMP + H+  (cytosol)
   Genes: k141_125_24

44. UTP uridine 5'-phosphotransferase
   Uridine + UTP -> UDP + UMP + H+  (cytosol)
   Genes: k141_125_24

45. Uridine kinase (ATP:Uridine)
   ATP + Uridine -> ADP + UMP + H+  (cytosol)
   Genes: k141_125_24

46. Uridine kinase (GTP:Uridine)
   GTP + Uridine -> GDP + UMP + H+  (cytosol)
   Genes: k141_125_24

47. Uridine kinase (ITP:Uridine)
   ITP + Uridine -> IDP + UMP + H+  (cytosol)
   Genes: k141_125_24

48. ITP cytidine 5'-phosphotransferase
   Cytidine + ITP -> CMP + IDP + H+  (cytosol)
   Genes: k141_143_2

Genes: k141_1685_6, k141_138_21, k141_326_10, k141_326_11, k141_1399_6, k141_1230_7, k141_548_65, k141_125_24, k141_1584_97, k141_1184_61, k141_418_6, k141_563_28, k141_563_30, k141_1292_26, k141_21_1, k141_1777_40, k141_788_2, k141_100_46, k141_1153_5, k141_143_2

Subsystem: Nucleotide Metabolism